GCA_000828055.2 (dienerlab/2026_strain_course): L-histidine degradation I
Organism: an organism or community that the file does not name
4 reactions and 5 genes.

- L-Histidine -> NH3 + Urocanate in the cytosol. L-histidine ammonia-lyase (urocanate-forming) (EC 4.3.1.3), encoded by CP010523_2_2986 or CP010523_2_3584 or CP010523_2_3588.
- H2O + Urocanate -> H+ + 4-Imidazolone-5-propanoate in the cytosol. 4,5-Dihydro-4-oxo-5-imidazolepropanoate hydro-lyase (EC 4.2.1.49), encoded by CP010523_2_3585.
- H2O + H+ + 4-Imidazolone-5-propanoate -> N-Formimino-L-glutamate in the cytosol. 4-imidazolone-5-propanoate amidohydrolase (EC 3.5.2.7), encoded by CP010523_2_3588.
- H2O + N-Formimino-L-glutamate -> L-Glutamate + Formamide in the cytosol. N-Formimino-L-glutamate formiminohydrolase (EC 3.5.3.8), encoded by CP010523_2_3587.